One subsystem of AGORA2 Salmonella enterica subsp enterica serovar Agona str 02 O 05, a genome-scale metabolic model of Salmonella enterica subsp enterica serovar Agona str 02 O 05, version 2.01: 4 reactions and 4 genes.

1. NADH:hydroxylamine oxidoreductase
   H2O + NAD+ + Ammonium <=> 2 H+ + Hydroxylamine + NADH  (cytosol)
   Genes: WP_000458785.1 or SA02_RS21515

2. nitric oxide dioxygenase, EC 1.14.12.17
   NADH + 2 Nitric oxide + 2 O2 => H+ + NAD+ + 2 Nitrate  (cytosol)
   Genes: 1265665.3.3076_88.peg

3. nitric oxide dioxygenase, EC 1.14.12.17
   NADPH + 2 Nitric oxide + 2 O2 => H+ + NADP+ + 2 Nitrate  (cytosol)
   Genes: 1265665.3.3076_88.peg

4. Ureidoglycolate hydrolase, EC 3.5.3.19
   H2O + 2 H+ + (-)-Ureidoglycolate => CO2 + glyoxylate + 2 Ammonium  (cytosol)
   Genes: SA02_RS16510

Subsystem: Nitrogen metabolism